One subsystem of bin2.mdl (vicru93/Community-scale-metabolic-modelling-in-AD), a genome-scale metabolic model of an organism or community that the file does not name: 3 reactions and 6 genes.
The model file names no subsystems; reactions are grouped by the subsystem or pathway that their identifiers have in BiGG, VMH, KEGG or MetaCyc, so a group may be only a fragment of its pathway.

reaction | equation | compartment | EC | gene rule | PMID
alanine racemase | L-Alanine -> D-Alanine | cytosol | 5.1.1.1 | - | -
D-AlanineD-Alanine ligase (ADP-forming) | ATP + 2 D-Alanine -> ADP + Phosphate + H+ + Ala-Ala | cytosol | 6.3.2.4 | bin2.fa_assembly.RAST.CDS.678 and bin2.fa_assembly.RAST.CDS.678_mRNA and bin2.fa_assembly.RAST.CDS.505 and bin2.fa_assembly.RAST.CDS.505_mRNA and bin2.fa_assembly.RAST.CDS.1766 and bin2.fa_assembly.RAST.CDS.1766_mRNA | -
D-Alanine:2-oxoglutarate aminotransferase | 2-Oxoglutarate + D-Alanine -> Pyruvate + D-Glutamate | cytosol | 2.6.1.21 | - | -

Subsystem: D-Alanine metabolism